adipate degradation in Hyphomicrobium nitrativorans
Subsystem of Hyphomicrobium-nitrativorans (paromita98/RECONSTRUCTION-OF-GENOME-SCALE-METABOLIC-MODEL), a genome-scale metabolic model of Hyphomicrobium nitrativorans. It holds 44 reactions and 7 genes.

reaction | equation | compartment | EC | gene rule | PMID
rxn00285_c0: Succinate:CoA ligase (ADP-forming) | ATP + CoA + Succinate <=> ADP + Phosphate + Succinyl-CoA | cytosol | 6.2.1.5 | (NC_022997_1_3288383_3289540 or NC_022997_1_501510_502697) and (NC_022997_1_3289574_3290452 or NC_022997_1_502752_503645) | -
rxn00598_c0: Succinyl-CoA:acetyl-CoA C-acyltransferase | CoA + 3-Oxoadipyl-CoA => Acetyl-CoA + Succinyl-CoA | cytosol | 2.3.1.9, 2.3.1.16 | NC_022997_1_2401796_2400543 | -
rxn01451_c0: (S)-3-Hydroxybutanoyl-CoA:NAD+ oxidoreductase | NAD + (S)-3-Hydroxybutyryl-CoA <=> H+ + NADH + Acetoacetyl-CoA | cytosol | 1.1.1.35 | NC_022997_1_2403866_2401920 | -
rxn01731_c0: Itaconate:CoA ligase (ADP-forming) | H+ + ATP + CoA + Itaconate <=> ADP + Phosphate + Itaconyl-CoA | cytosol | 6.2.1.5 | (NC_022997_1_3288383_3289540 or NC_022997_1_501510_502697) and (NC_022997_1_3289574_3290452 or NC_022997_1_502752_503645) | -
rxn02181_c0: 3-Hydroxypropionyl-CoA hydro-lyase | 3-Hydroxypropanoyl-CoA <=> H2O + Acrylyl-CoA | cytosol | 4.2.1.17 | NC_022997_1_2403845_2401908 | -
rxn02888_c0: 3-Hydroxyisopentyl-CoA hydro-lyase | 3-Hydroxyisovaleryl-CoA <=> H+ + H2O + Dimethylacryloyl-CoA | cytosol | 4.2.1.17 | NC_022997_1_2403845_2401908 | -
rxn02911_c0: (S)-3-Hydroxydodecanoyl-CoA hydro-lyase | (S)-3-Hydroxydodecanoyl-CoA <=> H2O + (2E)-Dodecenoyl-CoA | cytosol | 4.2.1.17 | NC_022997_1_2403845_2401908 | -
rxn02934_c0: (2S,3S)-3-Hydroxy-2-methylbutanoyl-CoA hydro-liase | 2-methyl-3-hydroxy-butyryl-CoA <=> H2O + Tiglyl-CoA | cytosol | 4.2.1.17 | NC_022997_1_2403845_2401908 | -
rxn13450_c0: Enoyl-CoA-hydratase-1 | H+ + H2O + Tiglyl-CoA <=> 3-Hydroxy-2-methyl-butyryl-CoA | cytosol | 4.2.1.17 | NC_022997_1_2403845_2401908 | -
rxn02949_c0: (S)-3-Hydroxyisobutyryl-CoA hydro-lyase | H2O + Methacrylyl-CoA <=> (S)-3-Hydroxyisobutyryl-CoA | cytosol | 4.2.1.17 | NC_022997_1_2403845_2401908 | -
rxn03239_c0: (S)-3-Hydroxyhexadecanoyl-CoA:NAD+ oxidoreductase | NAD + (S)-3-Hydroxyhexadecanoyl-CoA <=> H+ + NADH + 3-Oxopalmitoyl-CoA | cytosol | 1.1.1.35 | NC_022997_1_2403866_2401920 | -
rxn03240_c0: (S)-3-Hydroxyhexadecanoyl-CoA hydro-lyase | (S)-3-Hydroxyhexadecanoyl-CoA <=> H2O + (2E)-Hexadecenoyl-CoA | cytosol | 4.2.1.17 | NC_022997_1_2403845_2401908 | -
rxn03242_c0: (S)-3-Hydroxydodecanoyl-CoA:NAD+ oxidoreductase | NAD + (S)-3-Hydroxydodecanoyl-CoA <=> H+ + NADH + 3-Oxododecanoyl-CoA | cytosol | 1.1.1.35 | NC_022997_1_2403866_2401920 | -
rxn03244_c0: (S)-Hydroxydecanoyl-CoA:NAD+ oxidoreductase | NAD + (S)-Hydroxydecanoyl-CoA <=> H+ + NADH + 3-Oxodecanoyl-CoA | cytosol | 1.1.1.35 | NC_022997_1_2403866_2401920 | -
rxn03245_c0: (S)-Hydroxydecanoyl-CoA hydro-lyase | (S)-Hydroxydecanoyl-CoA <=> H2O + (2E)-Decenoyl-CoA | cytosol | 4.2.1.17 | NC_022997_1_2403845_2401908 | -
rxn03246_c0: (S)-Hydroxyoctanoyl-CoA:NAD+ oxidoreductase | NAD + (S)-Hydroxyoctanoyl-CoA <=> H+ + NADH + 3-Oxooctanoyl-CoA | cytosol | 1.1.1.35 | NC_022997_1_2403866_2401920 | -
rxn03247_c0: (S)-Hydroxyoctanoyl-CoA hydro-lyase | (S)-Hydroxyoctanoyl-CoA <=> H2O + (2E)-Octenoyl-CoA | cytosol | 4.2.1.17 | NC_022997_1_2403845_2401908 | -
rxn03249_c0: (S)-Hydroxyhexanoyl-CoA:NAD+ oxidoreductase | NAD + (S)-Hydroxyhexanoyl-CoA <=> H+ + NADH + 3-Oxohexanoyl-CoA | cytosol | 1.1.1.35 | NC_022997_1_2403866_2401920 | -
rxn03250_c0: (S)-Hydroxyhexanoyl-CoA hydro-lyase | (S)-Hydroxyhexanoyl-CoA <=> H2O + (2E)-Hexenoyl-CoA | cytosol | 4.2.1.17 | NC_022997_1_2403845_2401908 | -
rxn03287_c0: 3alpha,7alpha,24-trihydroxy-5beta-cholestanoyl-CoA:NAD+ oxidoreductase | NAD + 3alpha,7alpha,24-Trihydroxy-5beta-cholestanoyl-CoA <=> H+ + NADH + 3alpha,7alpha-Dihydroxy-5beta-24-oxocholestanoyl-CoA | cytosol | 1.1.1.35 | NC_022997_1_2403866_2401920 | -
rxn03289_c0: 3alpha,7alpha,12alpha,24-tetrahydroxy-5beta-cholestanoyl-CoA:NAD+ oxidoreductase | NAD + 3alpha,7alpha,12alpha,24-Tetrahydroxy-5beta-cholestanoyl-CoA <=> H+ + NADH + 3alpha,7alpha,12alpha-Trihydroxy-5beta-24-oxocholestanoyl-CoA | cytosol | 1.1.1.35 | NC_022997_1_2403866_2401920 | -
rxn15495_c0: 3alpha,7alpha,12alpha,24-tetrahydroxy-5beta-cholestanoyl-CoA:NAD+ oxidoreductase | NAD + (24R,25R)-3alpha,7alpha,12alpha,24-Tetrahydroxy-5beta-cholestan-26- oyl-CoA <=> H+ + NADH + 3alpha,7alpha,12alpha-Trihydroxy-5beta-24-oxocholestanoyl-CoA | cytosol | 1.1.1.35 | NC_022997_1_2403866_2401920 | -
rxn03860_c0: (3S)-3-Hydroxyacyl-CoA:NAD+ oxidoreductase | NAD + (Hydroxymethylphenyl)succinyl-CoA <=> H+ + NADH + Benzoylsuccinyl-CoA | cytosol | 1.1.1.35 | NC_022997_1_2403866_2401920 | -
rxn04274_c0: cis-2-Methyl-5-isopropylhexa-2,5-dienoyl-CoA hydro-lyase | H2O + cis-2-Methyl-5-isopropylhexa-2,5-dienoyl-CoA <=> 3-Hydroxy-2,6-dimethyl-5-methylene-heptanoyl-CoA | cytosol | 4.2.1.17 | NC_022997_1_2403845_2401908 | -
rxn04275_c0: trans-2-Methyl-5-isopropylhexa-2,5-dienoyl-CoA hydro-lyase | H2O + trans-2-Methyl-5-isopropylhexa-2,5-dienoyl-CoA <=> 3-Hydroxy-2,6-dimethyl-5-methylene-heptanoyl-CoA | cytosol | 4.2.1.17 | NC_022997_1_2403845_2401908 | -
rxn04750_c0: (S)-3-hydroxyacyl-CoA:NAD+ oxidoreductase | H+ + NADH + 3-Oxoadipyl-CoA => NAD + (3S)-3-Hydroxyadipyl-CoA | cytosol | 1.1.1.35 | NC_022997_1_2403866_2401920 | -
rxn04751_c0: (3S)-3-hydroxyacyl-CoA hydro-lyase | H2O + 5-Carboxy-2-pentenoyl-CoA <=> H+ + (3S)-3-Hydroxyadipyl-CoA | cytosol | 4.2.1.17 | NC_022997_1_2403845_2401908 | -
rxn06037_c0: (3S)-3-Hydroxyacyl-CoA:NAD+ oxidoreductase | NAD + (S)-3-Hydroxyacyl-CoA <=> H+ + NADH + 3-Oxoacyl-CoA | cytosol | 1.1.1.35 | NC_022997_1_2403866_2401920 | -
rxn06216_c0: (3S)-3-Hydroxyacyl-CoA hydro-lyase | (S)-3-Hydroxyacyl-CoA <=> H2O + trans-2-Enoyl-CoA | cytosol | 4.2.1.17 | NC_022997_1_2403845_2401908 | -
rxn06347_c0: (3R)-3-Hydroxyacyl-CoA hydro-lyase | (R)-3-Hydroxyacyl-CoA <=> H2O + cis-2,3-Dehydroacyl-CoA | cytosol | 4.2.1.17 | NC_022997_1_2403845_2401908 | -
rxn06777_c0: (S)-3-Hydroxytetradecanoyl-CoA:NAD+ oxidoreductase | H+ + NADH + 3-Oxotetradecanoyl-CoA => NAD + (S)-3-Hydroxytetradecanoyl-CoA | cytosol | 1.1.1.35 | NC_022997_1_2403866_2401920 | -
rxn03241_c0: (S)-3-Hydroxytetradecanoyl-CoA hydro-lyase | (S)-3-Hydroxytetradecanoyl-CoA <=> H2O + (2E)-Tetradecenoyl-CoA | cytosol | 4.2.1.17 | NC_022997_1_2403845_2401908 | -
rxn07679_c0: rxn07679 | 3-Hydroxy-OPC8-CoA <=> H2O + trans-2-Enoyl-OPC8-CoA | cytosol | 4.2.1.17 | NC_022997_1_2403845_2401908 | -
rxn07680_c0: rxn07680 | NAD + 3-Hydroxy-OPC8-CoA <=> H+ + NADH + 3-Oxo-OPC8-CoA | cytosol | 1.1.1.35 | NC_022997_1_2403866_2401920 | -
rxn07683_c0: rxn07683 | 3-Hydroxy-OPC6-CoA <=> H2O + trans-2-Enoyl-OPC6-CoA | cytosol | 4.2.1.17 | NC_022997_1_2403845_2401908 | -
rxn07684_c0: rxn07684 | NAD + 3-Hydroxy-OPC6-CoA <=> H+ + NADH + 3-Oxo-OPC6-CoA | cytosol | 1.1.1.35 | NC_022997_1_2403866_2401920 | -
rxn07687_c0: rxn07687 | 3-Hydroxy-OPC4-CoA <=> H2O + trans-2-Enoyl-OPC4-CoA | cytosol | 4.2.1.17 | NC_022997_1_2403845_2401908 | -
rxn07688_c0: rxn07688 | NAD + 3-Hydroxy-OPC4-CoA <=> H+ + NADH + 3-Oxo-OPC4-CoA | cytosol | 1.1.1.35 | NC_022997_1_2403866_2401920 | -
rxn07882_c0: 3-hydroxy-5-methylhex-4-enoyl-CoA hydro-lyase | H2O + (2E)-5-Methylhexa-2,4-dienoyl-CoA <=> 3-Hydroxy-5-methylhex-4-enoyl-CoA | cytosol | 4.2.1.17 | NC_022997_1_2403845_2401908 | -
rxn07883_c0: 3-hydroxy-5-methylhex-4-enoyl-CoA:NAD+ oxidoreductase | NAD + 3-Hydroxy-5-methylhex-4-enoyl-CoA <=> H+ + NADH + 5-Methyl-3-oxo-4-hexenoyl-CoA | cytosol | 1.1.1.35 | NC_022997_1_2403866_2401920 | -
rxn08413_c0: 3-hydroxyacyl-CoA dehydratase (3-hydroxyoctadecanoyl-CoA) | (S)-3-Hydroxyoctadecanoyl-CoA <=> H2O + (2E)-Octadecenoyl-CoA | cytosol | 4.2.1.17 | NC_022997_1_2403845_2401908 | -
rxn08700_c0: 3-hydroxyacyl-CoA dehydrogenase (3-oxooctadecanoyl-CoA) | NAD + (S)-3-Hydroxyoctadecanoyl-CoA => H+ + NADH + 3-Oxostearoyl-CoA | cytosol | 1.1.1.35 | NC_022997_1_2403866_2401920 | -
rxn11152_c0: Enoyl-CoA hydratase | H+ + H2O + Methacrylyl-CoA <=> 3-Hydroxyisobutyryl-CoA | cytosol | 4.2.1.17 | NC_022997_1_2403845_2401908 | -
rxn15510_c0: 3-Hydroxy-2-methylpropanoate:NAD+ oxidoreductase | NAD + (2R)-3-hydroxy-2-methylpropanoate <=> H+ + NADH + (2S)-2-methyl-3-oxopropanoate | cytosol | 1.1.1.35 | NC_022997_1_2403866_2401920 | -